Taurine and hypotaurine metabolism in Lacticaseibacillus rhamnosus
Subsystem of Lactobacillus rhamnosus K32 (Tjmoutinho/Lactobacillus), a genome-scale metabolic model of Lacticaseibacillus rhamnosus. It holds 3 reactions and 4 genes.
The model file names no subsystems; reactions are grouped by the subsystem or pathway that their identifiers have in BiGG, VMH, KEGG or MetaCyc, so a group may be only a fragment of its pathway.

1. ATP:acetate phosphotransferase, EC 2.7.2.1, 2.7.2.15
   ATP + Acetate <=> ADP + Acetylphosphate  (cytosol)
   Genes: 1300223_._3_._peg_._2168 or 1300223_._3_._peg_._2254

2. acetyl-CoA:phosphate acetyltransferase, EC 2.3.1.8
   Phosphate + Acetyl-CoA <=> CoA + Acetylphosphate  (cytosol)
   Genes: 1300223_._3_._peg_._1364

3. L-arginine:taurine amidinotransferase, EC 2.1.4.1
   L-Arginine + Taurine <=> Ornithine + Taurocyamine  (cytosol)
   Genes: 1300223_._3_._peg_._947